Iron uptake and metabolism in an organism or community that the file does not name
Subsystem of SRR9219958.asm1 (Gibbons-Lab/2021_microbiome_course_data), a genome-scale metabolic model of an organism or community that the file does not name. It holds 8 reactions and 4 genes.
The model file names no subsystems; reactions are grouped by the subsystem or pathway that their identifiers have in BiGG, VMH, KEGG or MetaCyc, so a group may be only a fragment of its pathway.

- Carboxymycobactin T (R=8 carbon, final carbon is carboxyl group) [cytosol] + H+ [periplasm] -> Carboxymycobactin T (R=8 carbon, final carbon is carboxyl group) [periplasm] + H+ [cytosol]. Carboxymycobactin secretion  to periplasm, no gene assigned.
- Carboxymycobactin T (R=8 carbon, final carbon is carboxyl group) [periplasm] + H+ [periplasm] -> Carboxymycobactin T (R=8 carbon, final carbon is carboxyl group) [extracellular space] + H+ [cytosol]. Carboxymycobactin secretion  to extracellular, no gene assigned.
- ATP [cytosol] + Fe(III)dicitrate [periplasm] + H2O [cytosol] -> ADP [cytosol] + Fe(III)dicitrate [cytosol] + H+ [cytosol] + Phosphate [cytosol]. Iron transport from ferric dicitrate via ABC system  periplasm, encoded by k141_140_65 or k141_142_54 or (k141_142_52 and k141_142_54).
- 2 Citrate + Iron (Fe3+) <-> Fe(III)dicitrate in the cytosol. Ferric dicitrate chelation, spontaneous (no gene).
- Ferrypyoverdine P putida KT2440 specific [extracellular space] + H+ [periplasm] -> Ferrypyoverdine P putida KT2440 specific [periplasm] + H+ [cytosol]. Ferrypioverdine  Pputida specific  Ton dependent transport, no gene assigned.
- 2 Ferrypyoverdine P putida KT2440 specific + Reduced pyrroloquinoline-quinone <-> 2 Fe2+ + 2 H+ + Pyrroloquinoline-quinone + 2 Pyoverdine P putida specific in the periplasm. Ferrypyoverdine  dissociation reduction  Pputida specific, no gene assigned.
- ATP [cytosol] + H2O [cytosol] + Pyoverdine P putida specific [periplasm] -> ADP [cytosol] + H+ [cytosol] + Phosphate [cytosol] + Pyoverdine P putida specific [extracellular space]. Pyoverdine export system, encoded by k141_118_23.
- Iron (Fe3+) + Pyoverdine P putida specific <-> Ferrypyoverdine P putida KT2440 specific in the extracellular space. Ferripyoverdine complex formation  P putida KT2440 specific, spontaneous (no gene).